A KEGG organism pathway
Organism: Alicycliphilus denitrificans K601 (Prokaryotes > Bacteria > Betaproteobacteria > Alicycliphilus)
Genes are placed on KEGG's reference pathway by orthology. The organism may not use every step.
Only part of this genome's gene assignments is listed here.

Reaction sequence 1
(1) 5-Phospho-alpha-D-ribose 1-diphosphate + L-Glutamine => 5-Phosphoribosylamine. 5-Phosphoribosylamine + Diphosphate + L-Glutamate <=> L-Glutamine + 5-Phospho-alpha-D-ribose 1-diphosphate + H2O (R01072, EC 2.4.2.14). Catalysed by amidophosphoribosyltransferase: Alide2_3413.
(2) 5-Phosphoribosylamine => 5'-Phosphoribosylglycinamide. ATP + 5-Phosphoribosylamine + Glycine <=> ADP + Orthophosphate + 5'-Phosphoribosylglycinamide (R04144, EC 6.3.4.13). Catalysed by phosphoribosylamine---glycine ligase: Alide2_2339.
(3) 5'-Phosphoribosylglycinamide => 5'-Phosphoribosyl-N-formylglycinamide. 10-Formyltetrahydrofolate + 5'-Phosphoribosylglycinamide <=> Tetrahydrofolate + 5'-Phosphoribosyl-N-formylglycinamide (R04325, EC 2.1.2.2). Catalysed by phosphoribosylglycinamide formyltransferase 1: Alide2_3715.
(4) 5'-Phosphoribosyl-N-formylglycinamide => 2-(Formamido)-N1-(5'-phosphoribosyl)acetamidine. ATP + 5'-Phosphoribosyl-N-formylglycinamide + L-Glutamine + H2O <=> ADP + Orthophosphate + 2-(Formamido)-N1-(5'-phosphoribosyl)acetamidine + L-Glutamate (R04463, EC 6.3.5.3). Catalysed by phosphoribosylformylglycinamidine synthase: Alide2_2928.
(5) 2-(Formamido)-N1-(5'-phosphoribosyl)acetamidine => Aminoimidazole ribotide. ATP + 2-(Formamido)-N1-(5'-phosphoribosyl)acetamidine <=> ADP + Orthophosphate + Aminoimidazole ribotide (R04208, EC 6.3.3.1). Catalysed by phosphoribosylformylglycinamidine cyclo-ligase: Alide2_3517.
(6) Aminoimidazole ribotide => 5-Carboxyamino-1-(5-phospho-D-ribosyl)imidazole. ATP + Aminoimidazole ribotide + HCO3- <=> ADP + Orthophosphate + 5-Carboxyamino-1-(5-phospho-D-ribosyl)imidazole (R07404, EC 6.3.4.18). Catalysed by 5-(carboxyamino)imidazole ribonucleotide synthase: Alide2_4482.
(7) 5-Carboxyamino-1-(5-phospho-D-ribosyl)imidazole <=> 1-(5-Phospho-D-ribosyl)-5-amino-4-imidazolecarboxylate (R07405, EC 5.4.99.18). Catalysed by 5-(carboxyamino)imidazole ribonucleotide mutase: Alide2_4481.
(8) 1-(5-Phospho-D-ribosyl)-5-amino-4-imidazolecarboxylate <=> 1-(5'-Phosphoribosyl)-5-amino-4-(N-succinocarboxamide)-imidazole. ATP + 1-(5-Phospho-D-ribosyl)-5-amino-4-imidazolecarboxylate + L-Aspartate <=> ADP + Orthophosphate + 1-(5'-Phosphoribosyl)-5-amino-4-(N-succinocarboxamide)-imidazole (R04591, EC 6.3.2.6). Catalysed by phosphoribosylaminoimidazole-succinocarboxamide synthase: Alide2_4479.
(9) 1-(5'-Phosphoribosyl)-5-amino-4-(N-succinocarboxamide)-imidazole <=> 1-(5'-Phosphoribosyl)-5-amino-4-imidazolecarboxamide. 1-(5'-Phosphoribosyl)-5-amino-4-(N-succinocarboxamide)-imidazole <=> Fumarate + 1-(5'-Phosphoribosyl)-5-amino-4-imidazolecarboxamide (R04559, EC 4.3.2.2). Catalysed by adenylosuccinate lyase: Alide2_4587.
(10) 1-(5'-Phosphoribosyl)-5-amino-4-imidazolecarboxamide => 1-(5'-Phosphoribosyl)-5-formamido-4-imidazolecarboxamide. 10-Formyltetrahydrofolate + 1-(5'-Phosphoribosyl)-5-amino-4-imidazolecarboxamide <=> Tetrahydrofolate + 1-(5'-Phosphoribosyl)-5-formamido-4-imidazolecarboxamide (R04560, EC 2.1.2.3). Catalysed by phosphoribosylaminoimidazolecarboxamide formyltransferase / IMP cyclohydrolase: Alide2_3880.
(11) 1-(5'-Phosphoribosyl)-5-formamido-4-imidazolecarboxamide <=> IMP. IMP + H2O <=> 1-(5'-Phosphoribosyl)-5-formamido-4-imidazolecarboxamide (R01127, EC 3.5.4.10). Catalysed by phosphoribosylaminoimidazolecarboxamide formyltransferase / IMP cyclohydrolase: Alide2_3880.

Reaction sequence 2 (genes listed for only part of it)
(1) AMP => IMP. Reaction R00181.
(2) IMP => Inosine. IMP + H2O <=> Inosine + Orthophosphate (R01126, EC 3.1.3.5). Catalysed by 5'-nucleotidase: Alide2_0743; 5'/3'-nucleotidase: Alide2_1401.
(3) From the substrate of step 1: AMP => Adenosine. AMP + H2O <=> Adenosine + Orthophosphate (R00183, EC 3.1.3.5). Catalysed by 5'-nucleotidase: Alide2_0743; 5'/3'-nucleotidase: Alide2_1401.
(4) Adenosine => Inosine. Adenosine + H2O <=> Inosine + Ammonia (R01560, EC 3.5.4.4). Catalysed by purine-nucleoside/S-methyl-5'-thioadenosine phosphorylase / adenosine deaminase: Alide2_2453.
(5) Inosine <=> Hypoxanthine. Inosine + Orthophosphate <=> Hypoxanthine + alpha-D-Ribose 1-phosphate (R01863, EC 2.4.2.1). Catalysed by purine-nucleoside/S-methyl-5'-thioadenosine phosphorylase / adenosine deaminase: Alide2_2453; purine/pyrimidine-nucleoside phosphorylase: Alide2_3419.
(6) Hypoxanthine => Xanthine. Hypoxanthine + NAD+ + H2O <=> Xanthine + NADH + H+ (R01768, EC 1.17.1.4). Catalysed by xanthine dehydrogenase small subunit: Alide2_4035; xanthine dehydrogenase large subunit: Alide2_4034.
(7) Xanthine => Urate. Xanthine + NAD+ + H2O <=> Urate + NADH + H+ (R02103, EC 1.17.1.4). Catalysed by xanthine dehydrogenase small subunit: Alide2_4035; xanthine dehydrogenase large subunit: Alide2_4034.

Reaction sequence 3
(1) IMP => Xanthosine 5'-phosphate. IMP + NAD+ + H2O <=> Xanthosine 5'-phosphate + NADH + H+ (R01130, EC 1.1.1.205). Catalysed by IMP dehydrogenase: Alide2_2152.
(2) Xanthosine 5'-phosphate => GMP. ATP + Xanthosine 5'-phosphate + Ammonia <=> AMP + Diphosphate + GMP (R01230, EC 6.3.5.2). Catalysed by GMP synthase (glutamine-hydrolysing): Alide2_1025, Alide2_2153. Alternatively: ATP + Xanthosine 5'-phosphate + L-Glutamine + H2O <=> AMP + Diphosphate + GMP + L-Glutamate (R01231, EC 6.3.5.2). Catalysed by GMP synthase (glutamine-hydrolysing): Alide2_1025, Alide2_2153.
(3) GMP <=> GDP. ATP + GMP <=> ADP + GDP (R00332, EC 2.7.4.8). Catalysed by guanylate kinase: Alide2_4000.
(4) GDP <=> GTP. ATP + GDP <=> ADP + GTP (R00330, EC 2.7.4.6). Catalysed by nucleoside-diphosphate kinase: Alide2_1407.

Reaction sequence 4
(1) IMP => N6-(1,2-Dicarboxyethyl)-AMP. GTP + IMP + L-Aspartate <=> GDP + Orthophosphate + N6-(1,2-Dicarboxyethyl)-AMP (R01135, EC 6.3.4.4). Catalysed by adenylosuccinate synthase: Alide2_1422.
(2) N6-(1,2-Dicarboxyethyl)-AMP => AMP. N6-(1,2-Dicarboxyethyl)-AMP <=> Fumarate + AMP (R01083, EC 4.3.2.2). Catalysed by adenylosuccinate lyase: Alide2_4587.
(3) AMP <=> ADP. ATP + AMP <=> 2 ADP (R00127, EC 2.7.4.3). Catalysed by adenylate kinase: Alide2_2947.
(4) ADP <=> ATP. ATP + NDP <=> ADP + Nucleoside triphosphate (R00331, EC 2.7.4.6). Catalysed by nucleoside-diphosphate kinase: Alide2_1407.

Reaction sequence 5
(1) ADP => dADP. dADP + Thioredoxin disulfide + H2O <=> Thioredoxin + ADP (R02017, EC 1.17.4.1). Catalysed by ribonucleoside-diphosphate reductase alpha chain: Alide2_0460, Alide2_3837; ribonucleoside-diphosphate reductase beta chain: Alide2_3836.
(2) dADP <=> dATP. ATP + dADP <=> ADP + dATP (R01137, EC 2.7.4.6). Catalysed by nucleoside-diphosphate kinase: Alide2_1407.
(3) New starting compound: GDP => dGDP. dGDP + Thioredoxin disulfide + H2O <=> GDP + Thioredoxin (R02019, EC 1.17.4.1). Catalysed by ribonucleoside-diphosphate reductase alpha chain: Alide2_0460, Alide2_3837; ribonucleoside-diphosphate reductase beta chain: Alide2_3836.
(4) dGDP <=> dGTP. ATP + dGDP <=> ADP + dGTP (R01857, EC 2.7.4.6). Catalysed by nucleoside-diphosphate kinase: Alide2_1407.
(5) New starting compound: CDP => dCDP. dCDP + Thioredoxin disulfide + H2O <=> Thioredoxin + CDP (R02024, EC 1.17.4.1). Catalysed by ribonucleoside-diphosphate reductase alpha chain: Alide2_0460, Alide2_3837; ribonucleoside-diphosphate reductase beta chain: Alide2_3836.
(6) dCDP => dCTP. ATP + dCDP <=> ADP + dCTP (R02326, EC 2.7.4.6). Catalysed by nucleoside-diphosphate kinase: Alide2_1407.
(7) New starting compound: UDP => dUDP. dUDP + Thioredoxin disulfide + H2O <=> Thioredoxin + UDP (R02018, EC 1.17.4.1). Catalysed by ribonucleoside-diphosphate reductase alpha chain: Alide2_0460, Alide2_3837; ribonucleoside-diphosphate reductase beta chain: Alide2_3836.
(8) dUDP => dUTP. ATP + dUDP <=> ADP + dUTP (R02331, EC 2.7.4.6). Catalysed by nucleoside-diphosphate kinase: Alide2_1407.

Reaction sequence 6
(1) GMP => Guanosine. GMP + H2O <=> Guanosine + Orthophosphate (R01227, EC 3.1.3.5). Catalysed by 5'-nucleotidase: Alide2_0743; 5'/3'-nucleotidase: Alide2_1401.
(2) Guanosine <=> Guanine. Guanosine + Orthophosphate <=> Guanine + alpha-D-Ribose 1-phosphate (R02147, EC 2.4.2.1). Catalysed by purine-nucleoside/S-methyl-5'-thioadenosine phosphorylase / adenosine deaminase: Alide2_2453; purine/pyrimidine-nucleoside phosphorylase: Alide2_3419.
(3) Guanine => Xanthine. Guanine + H2O <=> Xanthine + Ammonia (R01676, EC 3.5.4.3). Catalysed by guanine deaminase: Alide2_4031.
(4) Xanthine => Urate. Reaction R02103 (Alide2_4035, Alide2_4034), as in step 7 of reaction sequence 2.

Reaction sequence 7 (genes listed for only part of it)
(1) Xanthine => Urate. Reaction R02103 (Alide2_4035, Alide2_4034), as in step 7 of reaction sequence 2.
(2) Urate => 5-Hydroxyisourate. Urate + NADH + H+ + Oxygen <=> 5-Hydroxyisourate + NAD+ + H2O (R09514, EC 1.14.13.113). Catalysed by FAD-dependent urate hydroxylase: Alide2_4296.
(3) 5-Hydroxyisourate => 5-Hydroxy-2-oxo-4-ureido-2,5-dihydro-1H-imidazole-5-carboxylate. 5-Hydroxyisourate + H2O <=> 5-Hydroxy-2-oxo-4-ureido-2,5-dihydro-1H-imidazole-5-carboxylate (R06601, EC 3.5.2.17). Catalysed by 5-hydroxyisourate hydrolase: Alide2_1357.
(4) 5-Hydroxy-2-oxo-4-ureido-2,5-dihydro-1H-imidazole-5-carboxylate => (S)-Allantoin. Reaction R06604.
(5) (S)-Allantoin <=> Allantoate. (S)-Allantoin + H2O <=> Allantoate (R02425, EC 3.5.2.5). Catalysed by allantoinase: Alide2_1341.
(6) Allantoate <=> Urea. Reaction R02422.

Further reactions
- D-Ribose 5-phosphate => 5-Phospho-alpha-D-ribose 1-diphosphate. ATP + D-Ribose 5-phosphate <=> AMP + 5-Phospho-alpha-D-ribose 1-diphosphate (R01049, EC 2.7.6.1). Catalysed by ribose-phosphate pyrophosphokinase: Alide2_0945, Alide2_2725, Alide2_3373.
- 1-(5'-Phosphoribosyl)-5-amino-4-imidazolecarboxamide <=> 5-Amino-4-imidazolecarboxyamide. 1-(5'-Phosphoribosyl)-5-amino-4-imidazolecarboxamide + Diphosphate <=> 5-Amino-4-imidazolecarboxyamide + 5-Phospho-alpha-D-ribose 1-diphosphate (R04378, EC 2.4.2.7). Catalysed by adenine phosphoribosyltransferase: Alide2_4727.
- AMP => Adenine. AMP + H2O <=> Adenine + D-Ribose 5-phosphate (R00182, EC 3.2.2.4). Catalysed by AMP nucleosidase: Alide2_0532.
- Adenine => Hypoxanthine. Adenine + H2O <=> Hypoxanthine + Ammonia (R01244, EC 3.5.4.2). Catalysed by adenine deaminase: Alide2_3556.
- dAMP <=> dADP. ATP + dAMP <=> ADP + dADP (R01547, EC 2.7.4.3). Catalysed by adenylate kinase: Alide2_2947.
- dAMP <=> Deoxyadenosine. dAMP + H2O <=> Deoxyadenosine + Orthophosphate (R02088, EC 3.1.3.5, 3.1.3.89). Catalysed by 5'-nucleotidase: Alide2_0743; 5'/3'-nucleotidase: Alide2_1401; 5'-nucleotidase: Alide2_4801.
- AMP <=> Adenine. AMP + Diphosphate <=> Adenine + 5-Phospho-alpha-D-ribose 1-diphosphate (R00190, EC 2.4.2.7). Catalysed by adenine phosphoribosyltransferase: Alide2_4727.
- Adenosine <=> AMP. ATP + Adenosine <=> ADP + AMP (R00185, EC 2.7.1.20). Catalysed by adenosine kinase: Alide2_3834.
- Adenosine <=> Adenine. Adenosine + Orthophosphate <=> Adenine + alpha-D-Ribose 1-phosphate (R01561, EC 2.4.2.1). Catalysed by purine-nucleoside/S-methyl-5'-thioadenosine phosphorylase / adenosine deaminase: Alide2_2453; purine/pyrimidine-nucleoside phosphorylase: Alide2_3419.
- Xanthosine 5'-phosphate => Xanthosine. Xanthosine 5'-phosphate + H2O <=> Xanthosine + Orthophosphate (R02719, EC 3.1.3.5). Catalysed by 5'-nucleotidase: Alide2_0743; 5'/3'-nucleotidase: Alide2_1401.
- Xanthosine <=> Xanthine. Xanthosine + Orthophosphate <=> Xanthine + alpha-D-Ribose 1-phosphate (R02297, EC 2.4.2.1). Catalysed by purine/pyrimidine-nucleoside phosphorylase: Alide2_3419.
- Carbamoyl phosphate => HCO3- + Ammonia. ATP + Ammonia + HCO3- <=> ADP + Carbamoyl phosphate + H2O (R00150, EC 2.7.2.2). Catalysed by carbamate kinase: Alide2_3375.
- P1,P4-Bis(5'-adenosyl)tetraphosphate => ADP. P1,P4-Bis(5'-adenosyl)tetraphosphate + H2O <=> 2 ADP (R00125, EC 3.6.1.41). Catalysed by bis(5'-nucleosyl)-tetraphosphatase (symmetrical): Alide2_1374.
- ATP => 3',5'-Cyclic AMP. ATP <=> 3',5'-Cyclic AMP + Diphosphate (R00089, EC 4.6.1.1). Catalysed by adenylate cyclase: Alide2_2918.
- 3',5'-Cyclic AMP => AMP. 3',5'-Cyclic AMP + H2O <=> AMP (R00191, EC 3.1.4.17, 3.1.4.53). Catalysed by 3',5'-cyclic-AMP phosphodiesterase: Alide2_3728; 3',5'-cyclic-nucleotide phosphodiesterase: Alide2_2275.
- ATP => dATP. ATP + Formate <=> dATP + CO2 + H2O (R11634, EC 1.1.98.6). Catalysed by ribonucleoside-triphosphate reductase (formate): Alide2_0116.
- GMP => IMP. IMP + Ammonia + NADP+ <=> GMP + NADPH + H+ (R01134, EC 1.7.1.7). Catalysed by GMP reductase: Alide2_3645.
- dGTP => dGMP. dGTP + H2O <=> dGMP + Diphosphate (R01855, EC 3.6.1.-). Catalysed by XTP/dITP diphosphohydrolase: Alide2_3976.
- dGMP <=> Deoxyguanosine. dGMP + H2O <=> Deoxyguanosine + Orthophosphate (R01968, EC 3.1.3.5, 3.1.3.89). Catalysed by 5'-nucleotidase: Alide2_0743; 5'/3'-nucleotidase: Alide2_1401; 5'-nucleotidase: Alide2_4801.
- dGMP <=> dGDP. ATP + dGMP <=> ADP + dGDP (R02090, EC 2.7.4.8). Catalysed by guanylate kinase: Alide2_4000.
- N6-Succino-2-amino-2'-deoxyadenylate => dZMP. N6-Succino-2-amino-2'-deoxyadenylate <=> dZMP + Fumarate (R12851, EC 4.3.2.2). Catalysed by adenylosuccinate lyase: Alide2_4587.
- dZMP => dZDP. dZMP + ATP <=> dZDP + ADP (R12852, EC 2.7.4.8). Catalysed by guanylate kinase: Alide2_4000.
- dZDP => dZTP. dZDP + ATP <=> dZTP + ADP (R12853, EC 2.7.4.6). Catalysed by nucleoside-diphosphate kinase: Alide2_1407.
- dGTP => Deoxyguanosine. dGTP + H2O <=> Deoxyguanosine + Triphosphate (R01856, EC 3.1.5.1). Catalysed by dGTPase: Alide2_0803.
- GTP => Guanosine 3'-diphosphate 5'-triphosphate. ATP + GTP <=> AMP + Guanosine 3'-diphosphate 5'-triphosphate (R00429, EC 2.7.6.5). Catalysed by GTP pyrophosphokinase: Alide2_3614; GTP diphosphokinase / guanosine-3',5'-bis(diphosphate) 3'-diphosphatase: Alide2_4002; GTP pyrophosphokinase: Alide2_2470.
- Guanosine 3'-diphosphate 5'-triphosphate <=> Guanosine 3',5'-bis(diphosphate). Guanosine 3'-diphosphate 5'-triphosphate + H2O <=> Guanosine 3',5'-bis(diphosphate) + Orthophosphate (R03409, EC 3.6.1.11, 3.6.1.40). Catalysed by exopolyphosphatase / guanosine-5'-triphosphate,3'-diphosphate pyrophosphatase: Alide2_2668.
- Guanosine 3',5'-bis(diphosphate) <=> GDP. Guanosine 3',5'-bis(diphosphate) + H2O <=> GDP + Diphosphate (R00336, EC 3.1.7.2). Catalysed by GTP diphosphokinase / guanosine-3',5'-bis(diphosphate) 3'-diphosphatase: Alide2_4002.
- GTP => 3',5'-Cyclic GMP. GTP <=> 3',5'-Cyclic GMP + Diphosphate (R00434, EC 4.6.1.1). Catalysed by adenylate cyclase: Alide2_2918.
- 3',5'-Cyclic GMP => GMP. 3',5'-Cyclic GMP + H2O <=> GMP (R01234, EC 3.1.4.17). Catalysed by 3',5'-cyclic-nucleotide phosphodiesterase: Alide2_2275.
- GTP => dGTP. GTP + Formate <=> dGTP + CO2 + H2O (R11633, EC 1.1.98.6). Catalysed by ribonucleoside-triphosphate reductase (formate): Alide2_0116.
- IDP <=> ITP. ATP + IDP <=> ADP + ITP (R00722, EC 2.7.4.6). Catalysed by nucleoside-diphosphate kinase: Alide2_1407.
- ITP => IMP. ITP + H2O <=> IMP + Diphosphate (R00720, EC 3.6.1.66). Catalysed by XTP/dITP diphosphohydrolase: Alide2_3976.
- XTP => Xanthosine 5'-phosphate. XTP + H2O <=> Xanthosine 5'-phosphate + Diphosphate (R02720, EC 3.6.1.66). Catalysed by XTP/dITP diphosphohydrolase: Alide2_3976.
- dIDP <=> dITP. ATP + dIDP <=> ADP + dITP (R03530, EC 2.7.4.6). Catalysed by nucleoside-diphosphate kinase: Alide2_1407.
- dITP => 2'-Deoxyinosine 5'-phosphate. dITP + H2O <=> 2'-Deoxyinosine 5'-phosphate + Diphosphate (R03531, EC 3.6.1.66). Catalysed by XTP/dITP diphosphohydrolase: Alide2_3976.
- 3'-AMP => Adenosine. 3'-AMP + H2O <=> Adenosine + Orthophosphate (R01562, EC 3.1.3.6). Catalysed by 5'/3'-nucleotidase: Alide2_1401.
- Guanosine 3'-phosphate => Guanosine. Guanosine 3'-phosphate + H2O <=> Guanosine + Orthophosphate (R02148, EC 3.1.3.6). Catalysed by 5'/3'-nucleotidase: Alide2_1401.
- Sulfate => Adenylyl sulfate. ATP + Sulfate <=> Diphosphate + Adenylyl sulfate (R00529, EC 2.7.7.4). Catalysed by sulfate adenylyltransferase subunit 1: Alide2_3101; sulfate adenylyltransferase subunit 2: Alide2_3100.

Compounds on the reference map, across all species
ATP; ADP; CO2; Ammonia; AMP; GDP; Glycine; DNA; GTP; RNA; Glyoxylate; 3'-Phosphoadenylyl sulfate; Adenosine 3',5'-bisphosphate; Sulfate; L-Glutamine; ITP; Urea; IDP; D-Ribose 5-phosphate; 5-Phospho-alpha-D-ribose 1-diphosphate; IMP; dATP; GMP; Adenine; Carbamoyl phosphate; dADP; Adenosine; Adenylyl sulfate; Guanine; Hypoxanthine; dGTP; Inosine; ADP-ribose; Deoxyguanosine; dAMP; dGDP; dGMP; Urate; Xanthine; Guanosine; Allantoate; Deoxyadenosine; 3',5'-Cyclic AMP; (S)-Ureidoglycolate; alpha-D-Ribose 1-phosphate; Xanthosine 5'-phosphate; XTP; Oxalureate; 3',5'-Cyclic GMP; Guanosine 3',5'-bis(diphosphate); P1,P4-Bis(5'-adenosyl)tetraphosphate; P1,P4-Bis(5'-guanosyl) tetraphosphate; dIDP; dITP; 3'-AMP; Xanthosine; (S)-Ureidoglycine; (R)(-)-Allantoin; (S)-Allantoin; 2',3'-Cyclic AMP; N-Formiminoglycine; 5-Phosphoribosylamine; Aminoimidazole ribotide; Adenosine tetraphosphate; Inosine 5'-tetraphosphate; N6-(1,2-Dicarboxyethyl)-AMP; 5'-Phosphoribosylglycinamide; 5-Amino-4-imidazolecarboxyamide; 5'-Phosphoribosyl-N-formylglycinamide; P1,P4-Bis(5'-xanthosyl) tetraphosphate; Guanosine 3'-diphosphate 5'-triphosphate; 2-(Formamido)-N1-(5'-phosphoribosyl)acetamidine; 1-(5'-Phosphoribosyl)-5-amino-4-imidazolecarboxamide; 1-(5'-Phosphoribosyl)-5-formamido-4-imidazolecarboxamide; 1-(5-Phospho-D-ribosyl)-5-amino-4-imidazolecarboxylate; 1-(5'-Phosphoribosyl)-5-amino-4-(N-succinocarboxamide)-imidazole; 5-Aminoimidazole; Deoxyinosine; Urate-3-ribonucleoside; 5-Ureido-4-imidazole carboxylate; 5-Amino-4-imidazole carboxylate; Acetyl adenylate; Guanosine 3'-phosphate; 2',3'-Cyclic GMP; Imidazolone; 2'-Deoxyinosine 5'-phosphate; P1,P3-Bis(5'-adenosyl) triphosphate; 5'-Benzoylphosphoadenosine; 5'-Butyrylphosphoinosine; 5-Hydroxyisourate; 5-Hydroxy-2-oxo-4-ureido-2,5-dihydro-1H-imidazole-5-carboxylate; 5-Carboxyamino-1-(5-phospho-D-ribosyl)imidazole

The pathway described above: Purine metabolism - Alicycliphilus denitrificans K601
KEGG pathway adk00230
Class: Metabolism > Nucleotide metabolism

Modules complete in this genome
- De novo purine biosynthesis, PRPP + glutamine => IMP (M00048)
- Adenine ribonucleotide biosynthesis, IMP => ADP,ATP (M00049)
- Guanine ribonucleotide biosynthesis, IMP => GDP,GTP (M00050)
- Deoxyribonucleotide biosynthesis, ADP/GDP/CDP/UDP => dATP/dGTP/dCTP/dUTP (M00053)
- PRPP biosynthesis, ribose-5P => PRPP (M00005)
- Guanine ribonucleotide degradation, GMP => Urate (M00959)
- Adenine ribonucleotide degradation, AMP => Urate (M00958)
